Valine, leucine and isoleucine degradation in Borrelia afzelii HLJ01
Subsystem of Path2Models BMID000000142692, a genome-scale metabolic model of Borrelia afzelii HLJ01. It holds 2 reactions and 2 genes.
The model assigns no subsystems; reactions are grouped by the KEGG pathway of their KEGG reaction, so a group may be only a fragment of its pathway. Arrows are two-way because the pipeline did not curate directions.

1. acetyl-CoA:acetoacetyl-CoA C-acetyltransferase (thioester-hydrolysing, carboxymethyl-forming), EC 2.3.3.10, 4.1.3.5
   H(+) + CoA + (3S)-3-hydroxy-3-methylglutaryl-CoA(5-) <-> acetoacetyl-CoA(4-) + H2O + acetyl-CoA(4-)  (intracellular)
   Genes: BafHLJ01_0753

2. Acetyl-CoA:acetyl-CoA C-acetyltransferase, EC 2.3.1.16, 2.3.1.9
   CoA + acetoacetyl-CoA(4-) <-> 2 acetyl-CoA(4-)  (intracellular)
   Genes: BafHLJ01_0113

Genes: BafHLJ01_0113, BafHLJ01_0753